Biosynthesis of type II polyketide products in Pseudomonas putida (strain BIRD-1)
Subsystem of Path2Models BMID000000142402, a genome-scale metabolic model of Pseudomonas putida (strain BIRD-1). It holds 1 reaction and 1 gene.
The model assigns no subsystems; reactions are grouped by the KEGG pathway of their KEGG reaction, so a group may be only a fragment of its pathway. Arrows are two-way because the pipeline did not curate directions.

1. FMNH2:NAD+ oxidoreductase (MNXR55427_i), EC 1.5.1.-, 1.5.1.29, 1.5.1.39, 1.5.1.41, 1.5.1.42
   2 H(+) + NADH(2-) + flavin mononucleotide ⇌ FMNH2 + NAD(+)  (intracellular)
   Genes: PPUBIRD1_0262
   KEGG R05705